AGORA 1.03 Odoribacter laneus YIT 12061: Reactions with no subsystem
Organism: Odoribacter laneus YIT 12061
9 reactions and 29 genes.

- ADP [cytosol] + 4 H+ [extracellular space] + phosphate [cytosol] → ATP [cytosol] + H2O [cytosol] + 3 H+ [cytosol]. ATP synthase (four protons for one ATP), encoded by (742817.3.peg.1445 and 742817.3.peg.1446 and 742817.3.peg.1447 and 742817.3.peg.1448 and 742817.3.peg.1449 and 742817.3.peg.1450 and 742817.3.peg.1451 and 742817.3.peg.1452) or (742817.3.peg.2064 and 742817.3.peg.2065 and 742817.3.peg.2066 and 742817.3.peg.2067 and 742817.3.peg.2068 and 742817.3.peg.2069 and 742817.3.peg.2070).
- 2 H+ [cytosol] + 0.5 O2 [cytosol] + Ubiquinol-8 [cytosol] → H2O [cytosol] + 2 H+ [extracellular space] + Ubiquinone-8 [cytosol]. cytochrome oxidase bd (ubiquinol-8: 2 protons), encoded by 742817.3.peg.2749 and 742817.3.peg.2750.
- Hydrogen [cytosol] + 2 H+ [cytosol] + Ubiquinone-8 [cytosol] → 2 H+ [extracellular space] + Ubiquinol-8 [cytosol]. hydrogenase (ubiquinone-8: 2 protons), encoded by unknown genes and g.27487.CDS.2703 and unknown gene.
- H+ + NADH + Ubiquinone-8 → NAD+ + Ubiquinol-8 in the cytosol. NADH dehydrogenase (ubiquinone-8 ), encoded by g.27487.CDS.493.
- 4.5 H+ [cytosol] + NADH [cytosol] + Ubiquinone-8 [cytosol] → 3.5 H+ [extracellular space] + NAD+ [cytosol] + Ubiquinol-8 [cytosol]. NADH dehydrogenase (ubiquinone-8 & 3.5 protons) (EC 1.6.5.3), encoded by g.27487.CDS.1641 and g.27487.CDS.1609 and g.27487.CDS.1764 and g.27487.CDS.1375 and g.27487.CDS.1797 and g.27487.CDS.1415 and unknown gene and g.27487.CDS.1049 and g.27487.CDS.1480 and g.27487.CDS.1003 and g.27487.CDS.1415 and unknown gene and g.27487.CDS.1753 and unknown gene.
- 2-Demethylmenaquinone 8 + H+ + NADH → 2-Demethylmenaquinol 8 + NAD+ in the cytosol. NADH dehydrogenase (demethylmenaquinone-8 & 0 protons), encoded by g.27487.CDS.493.
- 2 H+ [cytosol] + Menaquinol 8 [cytosol] + 0.5 O2 [cytosol] → H2O [cytosol] + 2 H+ [extracellular space] + Menaquinone 8 [cytosol]. cytochrome oxidase bd (menaquinol-8: 2 protons), encoded by 742817.3.peg.2749 and 742817.3.peg.2750.
- H+ + Menaquinone 8 + NADH → Menaquinol 8 + NAD+ in the cytosol. NADH dehydrogenase (menaquinone-8 & 0 protons), encoded by g.27487.CDS.493.
- 0.0030965 10-Formyltetrahydrofolate + 0.0030965 2-Demethylmenaquinone 8 + 0.0030965 5-Methyltetrahydrofolate + 0.0030965 acyl carrier protein + 0.025011 Peptidoglycan polymer (n subunits) + 0.0030965 Adenosylcobalamin + 0.42793 L-alanine + 0.0030965 S-Adenosyl-L-methionine + 0.2467 L-argininium(1+) + 0.20083 L-asparagine + 0.20083 L-aspartate(1-) + 40.1102 ATP + 0.0030965 calcium(2+) + 0.0030965 Chloride + 0.010648 cardiolipin (tetraoctadecanoyl, n-C18:0) + 0.010648 cardiolipin (14-methyl-hexadecanoyl, anteiso-C17) + 0.010648 cardiolipin (15-methyl-hexadecanoyl, iso-C17) + 0.0030965 CoA + 0.0030965 Co2+ + 0.025011 core oligosaccharide lipid A + 0.084104 CTP + 0.0030965 Cu2+ + 0.076146 L-cysteine + 0.019052 dATP + 0.012993 dCTP + 0.012993 dGTP + DNA replication + 0.019052 dTTP + 0.0030965 FAD + 0.0030965 Fe2+ + 0.0030965 Fe3+ + 0.21909 L-glutamine + 0.21909 L-glutamate(1-) + 0.50987 Glycine + 0.0030965 Reduced glutathione + 0.13541 GTP + 35.5403 H2O + 0.079264 L-histidine + 0.2418 L-isoleucine + 0.0030965 potassium + 0.37539 L-leucine + 0.28544 L-lysinium(1+) + 0.1278 L-methionine + 0.0030965 magnesium + 0.0030965 Mn2+ + 0.0030965 Menaquinone 8 + 0.0030965 NAD+ + 0.0030965 NADP+ + 0.010648 phosphatidylethanolamine (dioctadecanoyl, n-C18:0) + 0.010648 Phosphatidylethanolamine (14-methyl-hexadecanoyl, anteiso-C17) + 0.010648 Phosphatidylethanolamine (15-methyl-hexadecanoyl, iso-C17) + 0.010648 Phosphatidylglycerol (dioctadecanoyl, n-C18:0) + 0.010648 Phosphatidylglycerol (14-methyl-hexadecanoyl, anteiso-C17) + 0.010648 Phosphatidylglycerol (15-methyl-hexadecanoyl, iso-C17) + 0.15452 L-phenylalanine + 0.0030965 Protoheme + 0.18435 L-proline + Protein biosynthesis + 0.0030965 Putrescine + 0.0030965 Pyridoxal 5-phosphate + 0.0030965 Ubiquinone-8 + 0.0030965 Riboflavin + RNA transcription + 0.17946 L-serine + 0.0030965 Siroheme + 0.0030965 sulfate + 0.0030965 Spermidine + 0.0030965 5,6,7,8-Tetrahydrofolate + 0.0030965 Thiamine diphosphate + 0.21107 L-threonine + 0.047202 L-tryptophan + 0.12068 L-tyrosine + 0.025011 Undecaprenyl diphosphate + 0.090832 UTP + 0.35223 L-valine + 0.0030965 Zinc → 0.025011 Peptidoglycan polymer (n-1 subunits) + 40 ADP + 0.0030965 apoprotein + Produced biomass + 0.0030965 Cobinamide + 0.0030965 5,6-Dimethylbenzimidazole + 40 H+ + 39.9969 phosphate + 0.48461 Diphosphate in the cytosol. biomass273, no gene assigned.